# Cardiolipin Biosynthesis CL(20:2(11Z,14Z)/16:1(9Z)/20:3(11Z,14Z,17Z)/22:5(7Z,10Z,13Z,16Z,19Z)) (SMP0298972)

Organism: Mus musculus
Category: Metabolite Pathway / Metabolic

## Description
Cardiolipin (CL) is an important component of the inner mitochondrial membrane where it constitutes about 20% of the total lipid composition. It is essential for the optimal function of numerous enzymes that are involved in mitochondrial energy metabolism (Wikipedia). Cardiolipin biosynthesis occurs mainly in the mitochondria, but there also exists an alternative synthesis route for CDP-diacylglycerol that takes place in the endoplasmic reticulum. This second route may supplement this pathway. All membrane-localized enzymes are coloured dark green in the image. First, dihydroxyacetone phosphate (or glycerone phosphate) from glycolysis is used by the cytosolic enzyme glycerol-3-phosphate dehydrogenase [NAD(+)] to synthesize sn-glycerol 3-phosphate. Second, the mitochondrial outer membrane enzyme glycerol-3-phosphate acyltransferase esterifies an acyl-group to the sn-1 position of sn-glycerol 3-phosphate to form 1-acyl-sn-glycerol 3-phosphate (lysophosphatidic acid or LPA). Third, the enzyme 1-acyl-sn-glycerol-3-phosphate acyltransferase converts LPA into phosphatidic acid (PA or 1,2-diacyl-sn-glycerol 3-phosphate) by esterifying an acyl-group to the sn-2 position of the glycerol backbone. PA is then transferred to the inner mitochondrial membrane to continue cardiolipin synthesis. Fourth, magnesium-dependent phosphatidate cytidylyltransferase catalyzes the conversion of PA into CDP-diacylglycerol. Fifth, CDP-diacylglycerol--glycerol-3-phosphate 3-phosphatidyltransferase synthesizes phosphatidylglycerophosphate (PGP). Sixth, phosphatidylglycerophosphatase and protein-tyrosine phosphatase dephosphorylates PGP to form phosphatidylglycerol (PG). Last, cardiolipin synthase catalyzes the synthesis of cardiolipin by transferring a phosphatidyl group from a second CDP-diacylglycerol to PG. It requires a divalent metal cation cofactor.

## Reactions among these elements
1. Dihydroxyacetone phosphate + NADH => Glycerol 3-phosphate + NAD; catalysed by Glycerol-3-phosphate dehydrogenase [NAD(+)], cytoplasmic (Gpd1)
2. Eicosadienoyl-CoA + Glycerol 3-phosphate => Coenzyme A + LysoPA(20:2(11Z,14Z)/0:0); catalysed by Glycerol-3-phosphate acyltransferase (Gpam)

## Proteins
Glycerol-3-phosphate dehydrogenase [NAD(+)], cytoplasmic (Gpd1, P13707); Glycerol-3-phosphate dehydrogenase [NAD(+)], cytoplasmic (Gpd1, Q5DTS5); 1-Acyl-sn-glycerol-3-phosphate acyltransferase epsilon (Agpat5, Q9D1E8); 1-acyl-sn-glycerol-3-phosphate acyltransferase epsilon (Agpat5, Q8CGN6); Phosphatidate cytidylyltransferase 2 (Cds2, Q99L43); Phosphatidate cytidylyltransferase 2 (Cds2, Q6NSU1); CDP-diacylglycerol--glycerol-3-phosphate 3-phosphatidyltransferase, mitochondrial (Pgs1, Q8BHF7); CDP-diacylglycerol--glycerol-3-phosphate 3-phosphatidyltransferase, mitochondrial (Pgs1, Q8R4R7); Phosphatidylglycerophosphatase and protein-tyrosine phosphatase 1 (Ptpmt1, Q66GT5); Phosphatidylglycerophosphatase and protein-tyrosine phosphatase 1 (Ptpmt1, Q9D622); Glycerol-3-phosphate acyltransferase

## Genes in the diagram
Gpam

## Metabolites
Coenzyme A; Cytidine monophosphate; Cytidine triphosphate; Dihydroxyacetone phosphate; Eicosadienoyl-CoA; Glycerol 3-phosphate; Hydrogen Ion; LysoPA(20:2(11Z,14Z)/0:0); NAD; NADH; PA(20:2(11Z,14Z)/16:1(9Z)); Palmitoleyl-CoA; PG(16:0/16:0); Phosphate; Pyrophosphate; Water

## References
PMID 3027100, PMID 3755721, PMID 3015943, PMID 1721057, PMID 16682971, PMID 16141072